A KEGG organism pathway
Organism: Chlamydia trachomatis L2b/Ams5 (Prokaryotes > Bacteria > Chlamydiota > Chlamydia)
Genes are placed on KEGG's reference pathway by orthology. The organism may not use every step.

[Reactions]
  Malonyl-CoA + Acyl-carrier protein => Malonyl-[acyl-carrier protein]. Malonyl-CoA + Acyl-carrier protein <=> CoA + Malonyl-[acyl-carrier protein] (R01626, EC 2.3.1.39). Catalysed by [acyl-carrier-protein] S-malonyltransferase: L2BAMS5_00244.
  Apo-[acyl-carrier protein] => Acyl-carrier protein. CoA + Apo-[acyl-carrier protein] <=> Adenosine 3',5'-bisphosphate + Acyl-carrier protein (R01625, EC 2.7.8.7). Catalysed by holo-[acyl-carrier protein] synthase: L2BAMS5_00101.

[Other genes on the map]
  L2BAMS5_00242: acyl carrier protein [K02078]

Name of this pathway: Mycolic acid biosynthesis - Chlamydia trachomatis L2b/Ams5
KEGG pathway ctlz00074
Class: Metabolism > Lipid metabolism
